Cardiolipin Biosynthesis CL(i-13:0/i-19:0/i-12:0/i-17:0) (SMP0059298, PW060237)

Organism: Homo sapiens
Category: Disease

Description
Cardiolipin (CL) is an important component of the inner mitochondrial membrane where it constitutes about 20% of the total lipid composition. It is essential for the optimal function of numerous enzymes that are involved in mitochondrial energy metabolism. (Wikipedia) Cardiolipin biosynthesis occurs mainly in the mitochondria, but there also exists an alternative synthesis route for CDP-diacylglycerol that takes place in the endoplasmic reticulum. This second route may supplement this pathway. All membrane-localized enzymes are coloured dark green in the image. First, dihydroxyacetone phosphate (or glycerone phosphate) from glycolysis is used by the cytosolic enzyme glycerol-3-phosphate dehydrogenase [NAD(+)] to synthesize sn-glycerol 3-phosphate. Second, the mitochondrial outer membrane enzyme glycerol-3-phosphate acyltransferase esterifies an acyl-group to the sn-1 position of sn-glycerol 3-phosphate to form 1-acyl-sn-glycerol 3-phosphate (lysophosphatidic acid or LPA). Third, the enzyme 1-acyl-sn-glycerol-3-phosphate acyltransferase converts LPA into phosphatidic acid (PA or 1,2-diacyl-sn-glycerol 3-phosphate) by esterifying an acyl-group to the sn-2 position of the glycerol backbone. PA is then transferred to the inner mitochondrial membrane to continue cardiolipin synthesis. Fourth, magnesium-dependent phosphatidate cytidylyltransferase catalyzes the conversion of PA into CDP-diacylglycerol. Fifth, CDP-diacylglycerol--glycerol-3-phosphate 3-phosphatidyltransferase synthesizes phosphatidylglycerophosphate (PGP). Sixth, phosphatidylglycerophosphatase and protein-tyrosine phosphatase dephosphorylates PGP to form phosphatidylglycerol (PG). Last, cardiolipin synthase catalyzes the synthesis of cardiolipin by transferring a phosphatidyl group from a second CDP-diacylglycerol to PG. It requires a divalent metal cation cofactor. Newly synthesized cardiolipins undergo remodeling, a process carried out by the enzyme tafazzin. A mutated tafazzin gene disrupts this post-synthetic remodeling and causes Barth syndrome (BTHS), an X-linked human disease (PMID: 16973164). BTHS patients seem to lack acyl specificity and consequently, many potential cardiolipin species can exist (PMID: 16226238).

Proteins
Phosphatidate cytidylyltransferase 2 (CDS2, O95674); Cardiolipin synthase (CRLS1, Q9UJA2); CDP-diacylglycerol--glycerol-3-phosphate 3-phosphatidyltransferase, mitochondrial (PGS1, Q32NB8); Glycerol-3-phosphate acyltransferase 1, mitochondrial (GPAM, Q9HCL2); Glycerol-3-phosphate dehydrogenase [NAD(+)], cytoplasmic (GPD1, P21695); Phosphatidylglycerophosphatase and protein-tyrosine phosphatase 1 (PTPMT1, Q8WUK0); 1-acyl-sn-glycerol-3-phosphate acyltransferase epsilon (AGPAT5, Q9NUQ2)

Metabolites
CDP-DG(i-12:0/i-17:0); CDP-DG(i-13:0/i-19:0); CL(i-13:0/i-19:0/i-12:0/i-17:0); Coenzyme A; Cytidine monophosphate; Cytidine triphosphate; Dihydroxyacetone phosphate; Glycerol 3-phosphate; Hydrogen Ion; Isononadecanoyl-CoA; Isotridecanoyl-CoA; LPA(i-13:0/0:0); NAD; NADH; PA(i-13:0/i-19:0); PG(i-13:0/i-19:0); PGP(i-13:0/i-19:0); Phosphate; Pyrophosphate; Water

Reactions
1. NADH + Dihydroxyacetone phosphate + Hydrogen Ion => NAD + Glycerol 3-phosphate; catalysed by Glycerol-3-phosphate dehydrogenase [NAD(+)], cytoplasmic (GPD1)
2. Isotridecanoyl-CoA + Glycerol 3-phosphate => Coenzyme A + LPA(i-13:0/0:0); catalysed by Glycerol-3-phosphate acyltransferase 1, mitochondrial (GPAM)
3. LPA(i-13:0/0:0) + Isononadecanoyl-CoA => Coenzyme A + PA(i-13:0/i-19:0); catalysed by 1-acyl-sn-glycerol-3-phosphate acyltransferase epsilon (AGPAT5)
4. Cytidine triphosphate + PA(i-13:0/i-19:0) => CDP-DG(i-13:0/i-19:0) + Pyrophosphate; catalysed by Phosphatidate cytidylyltransferase 2 (CDS2); EC 2.7.7.41
5. CDP-DG(i-13:0/i-19:0) + Glycerol 3-phosphate => PGP(i-13:0/i-19:0) + Cytidine monophosphate; catalysed by CDP-diacylglycerol--glycerol-3-phosphate 3-phosphatidyltransferase, mitochondrial (PGS1); EC 2.7.8.5
6. PGP(i-13:0/i-19:0) + Water => PG(i-13:0/i-19:0) + Phosphate; catalysed by Phosphatidylglycerophosphatase and protein-tyrosine phosphatase 1 (PTPMT1)
7. CDP-DG(i-12:0/i-17:0) + PG(i-13:0/i-19:0) => CL(i-13:0/i-19:0/i-12:0/i-17:0) + Cytidine monophosphate; catalysed by Cardiolipin synthase (CRLS1)

Linked pathways
Glycolysis via Dihydroxyacetone phosphate

References
PMID 16678169, PMID 21173190, PMID 22409430, PMID 18238778, PMID 16460752, PMID 24549054, PMID 7772607, PMID 14702039, PMID 17974005